One subsystem of KEGGMatrix (TheMEMOLab/SalmonMicrobialGenomeAtlas_SMGA), a genome-scale metabolic model of an organism or community that the file does not name: 51 reactions.
The model file names no subsystems; reactions are grouped by the subsystem or pathway that their identifiers have in BiGG, VMH, KEGG or MetaCyc, so a group may be only a fragment of its pathway.

1. N2-(D-1-carboxylethyl)-L-lysine:NADP+ oxidoreductase
   H2O + NADP+ + Lysopine ⇌ pyr + H+ + NADPH + lys-L  (cytosol)

2. L-Lysine:oxygen oxidoreductase(deaminating)
   H2O + O2 + lys-L ⇌ NH3 + h2o2 + 6-Amino-2-oxohexanoate  (cytosol)

3. D-Lysine:2-oxocarboxylate aminotransferase
   2-Oxo acid + D-Lysine ⇌ 6-Amino-2-oxohexanoate + D-Amino acid  (cytosol)

4. 6-Acetamido-2-oxohexanoate amidohydrolase
   H2O + 2-Oxo-6-acetamidocaproate ⇌ ac + 6-Amino-2-oxohexanoate  (cytosol)

5. 6-Amino-2-oxohexanoate cyclation
   6-Amino-2-oxohexanoate ⇌ H2O + delta1-Piperideine-2-carboxylate  (cytosol)

6. L-Pipecolate:NAD+ 2-oxidoreductase
   NAD+ + L-pipecolic acid; piperidine-2-carboxylic acid ⇌ H+ + NADH + delta1-Piperideine-2-carboxylate  (cytosol)

7. L-Pipecolate:NADP+ 2-oxidoreductase
   NADP+ + L-pipecolic acid; piperidine-2-carboxylic acid ⇌ H+ + NADPH + delta1-Piperideine-2-carboxylate  (cytosol)

8. N6-Acyl-L-lysine amidohydrolase
   H2O + N6-Acetyl-L-lysine ⇌ ac + lys-L  (cytosol)

9. 5-Acetamidopentanoate amidohydrolase
   H2O + 5-Acetamidopentanoate ⇌ ac + 5-Aminopentanoate  (cytosol)

10. 5-Aminopentanamide amidohydrolase
   H2O + 5-Aminopentanamide ⇌ NH3 + 5-Aminopentanoate  (cytosol)

11. 5-Aminopentanoate:2-oxoglutarate aminotransferase
   akg + 5-Aminopentanoate ⇌ glu-L + 5-Oxopentanoate  (cytosol)

12. glutarate-semialdehyde:NAD+ oxidoreductase
   H2O + NAD+ + 5-Oxopentanoate ⇌ H+ + NADH + Glutarate  (cytosol)

13. N6-(L-1,3-Dicarboxypropyl)-L-lysine:NAD+ oxidoreductase
   H2O + NAD+ + Saccharopine ⇌ H+ + glu-L + NADH + L 2 Aminoadipate 6 semialdehyde C6H11NO3  (cytosol)

14. L-2-Aminoadipate-6-semialdehyde:NAD+ 6-oxidoreductase
   H2O + NAD+ + L 2 Aminoadipate 6 semialdehyde C6H11NO3 ⇌ H+ + NADH + L-2-Aminoadipate  (cytosol)

15. L-2-Aminoadipate-6-semialdehyde:NADP+ 6-oxidoreductase
   H2O + NADP+ + L 2 Aminoadipate 6 semialdehyde C6H11NO3 ⇌ H+ + NADPH + L-2-Aminoadipate  (cytosol)

16. N6-Acetyl-L-lysine:2-oxoglutarate aminotransferase
   akg + N6-Acetyl-L-lysine ⇌ glu-L + 2-Oxo-6-acetamidocaproate  (cytosol)

17. rxn02893
   CO2 + H+ + NADH + 5-Acetamidopentanoate ⇌ H2O + NAD+ + 2-Oxo-6-acetamidocaproate  (cytosol)

18. L-lysine,NADPH:oxygen oxidoreductase (6-hydroxylating)
   O2 + H+ + NADPH + lys-L ⇌ H2O + NADP+ + N6-Hydroxy-L-lysine  (cytosol)

19. Acetyl-CoA:N6-hydroxy-L-lysine 6-acetyltransferase
   Acetyl-CoA + N6-Hydroxy-L-lysine ⇌ CoA + N6-Acetyl-N6-hydroxylysine  (cytosol)

20. L-Lysine:oxygen 2-oxidoreductase (decarboxylating)
   O2 + lys-L ⇌ H2O + CO2 + 5-Aminopentanamide  (cytosol)

21. rxn00316
   Acetyl-CoA + lys-L ⇌ CoA + N6-Acetyl-L-lysine  (cytosol)

22. Acetyl-phosphate:L-lysine N6-acetyltransferase
   actp + lys-L ⇌ Phosphate + N6-Acetyl-L-lysine  (cytosol)

23. L-Lysine racemase
   lys-L ⇌ D-Lysine  (cytosol)

24. D-2,6-Diaminohexanoic acid 5,6-aminomutase
   D-Lysine ⇌ 2,5-Diaminohexanoate  (cytosol)

25. 2,5-Diaminohexanoate:NAD+ oxidoreductase (deaminating)
   H2O + NAD+ + 2,5-Diaminohexanoate ⇌ NH3 + H+ + NADH + 2-Amino-5-oxohexanoate  (cytosol)

26. 2,5-Diaminohexanoate:NADP+ oxidoreductase (deaminating)
   H2O + NADP+ + 2,5-Diaminohexanoate ⇌ NH3 + H+ + NADPH + 2-Amino-5-oxohexanoate  (cytosol)

27. L-Lysine 2,3-aminomutase
   lys-L ⇌ L-beta-Lysine  (cytosol)

28. (3S)-3,6-Diaminohexanoate 5,6-aminomutase
   L-beta-Lysine ⇌ (3S,5S)-3,5-Diaminocaproate  (cytosol)

29. L-erythro-3,5-diaminohexanoate:NAD+ oxidoreductase (deaminating)
   H2O + NAD+ + (3S,5S)-3,5-Diaminocaproate ⇌ NH3 + H+ + NADH + (S)-5-Amino-3-oxohexanoate  (cytosol)

30. L-Lysine carboxy-lyase
   lys-L ⇌ CO2 + 1,5-Diaminopentane  (cytosol)

31. rxn02605
   1,5-Diaminopentane ⇌ Piperideine  (cytosol)

32. N6-(L-1,3-Dicarboxypropyl)-L-lysine:NADP+ oxidoreductase
   H2O + NADP+ + Saccharopine ⇌ H+ + akg + NADPH + lys-L  (cytosol)

33. 4-Trimethylammoniobutanoate,2-oxoglutarate:oxygen oxidoreductase
   O2 + akg + Gamma-butyrobetaine ⇌ CO2 + succ + crn-D  (cytosol)

34. Protein lysine,2-oxoglutarate:oxygen oxidoreductase
   O2 + akg + Peptidyl-L-lysine ⇌ H2O + CO2 + succ + 5-Hydroxylysine  (cytosol)

35. GTP:5-hydroxy-L-lysine O-phosphotransferase
   GTP C10H12N5O14P3 + 5-Hydroxylysine ⇌ GDP C10H12N5O11P2 + 5-Phosphonooxy-L-lysine  (cytosol)

36. UDPgalactose:procollagen-5-hydroxy-L-lysine D-galactosyltransferase
   UDPgalactose + 5-Hydroxylysine ⇌ UDP C9H11N2O12P2 + Procollagen 5-(D-galactosyl)-L-lysine  (cytosol)

37. N6,N6,N6-Trimethyl-L-lysine,2-oxoglutarate:oxygen oxidoreductase
   O2 + akg + N6,N6,N6-Trimethyl-L-lysine ⇌ CO2 + succ + 3-Hydroxy-N6,N6,N6-trimethyl-L-lysine  (cytosol)

38. 5,10-Methylenetetrahydrofolate:glycine hydroxymethyltransferase
   gly + 4-Trimethylammoniobutanal ⇌ 3-Hydroxy-N6,N6,N6-trimethyl-L-lysine  (cytosol)

39. Butanoyl-CoA:(acceptor) 2,3-oxidoreductase
   NAD+ + Butanoyl-CoA ⇌ H+ + NADH + Crotonoyl-CoA  (cytosol)

40. Glutaryl-CoA:(acceptor) 2,3-oxidoreductase (decarboxylating)
   A + Glutaryl-CoA ⇌ CO2 + AH2 + Crotonoyl-CoA  (cytosol)

41. L-3-Aminobutyryl-CoA ammonia-lyase
   L-3-Aminobutyryl-CoA ⇌ NH3 + Crotonoyl-CoA  (cytosol)

42. Butanoyl-CoA:acetoacetate CoA-transferase
   acac + Butanoyl-CoA ⇌ Acetoacetyl-CoA + but  (cytosol)

43. 2-Oxoadipate:lipoamde 2-oxidoreductase(decarboxylating and
   Enzyme N6-(lipoyl)lysine + 2-Oxoadipate ⇌ CO2 + S-Glutaryldihydrolipoamide  (cytosol)

44. Glutaryl-CoA:dihydrolipoamide S-succinyltransferase
   Glutaryl-CoA + Dihydrolipoamide-E ⇌ CoA + S-Glutaryldihydrolipoamide  (cytosol)

45. L-Pipecolate:oxygen 1,6-oxidoreductase
   O2 + L-pipecolic acid; piperidine-2-carboxylic acid ⇌ h2o2 + delta1-Piperideine-6-L-carboxylate  (cytosol)

46. L-Pipecolate:(acceptor) 1,6-oxidoreductase
   FAD + L-pipecolic acid; piperidine-2-carboxylic acid ⇌ FADH2 + delta1-Piperideine-6-L-carboxylate  (cytosol)

47. 4-Trimethylammoniobutanal:NAD+ 1-oxidoreductase
   H2O + NAD+ + 4-Trimethylammoniobutanal ⇌ H+ + NADH + Gamma-butyrobetaine  (cytosol)

48. rxn06515
   amet + Peptidyl-L-lysine ⇌ S-Adenosyl-L-homocysteine + Protein N6-methyl-L-lysine  (cytosol)

49. S-Adenosyl-L-methionine:cytochrome-c-L-lysine N6-methyltransferase
   amet + Protein N6-methyl-L-lysine ⇌ S-Adenosyl-L-homocysteine + Protein N6,N6-dimethyl-L-lysine  (cytosol)

50. S-Adenosyl-L-methionine:cytochrome-c-L-lysine N6-methyltransferase
   amet + Protein N6,N6-dimethyl-L-lysine ⇌ S-Adenosyl-L-homocysteine + Protein N6,N6,N6-trimethyl-L-lysine  (cytosol)

51. rxn11598
   2 Protein + N6,N6,N6-Trimethyl-L-lysine ⇌ 2 H2O + Protein N6,N6,N6-trimethyl-L-lysine  (cytosol)

Subsystem: Lysine degradation